Path2Models BMID000000141674: Tropane, piperidine and pyridine alkaloid biosynthesis
Organism: Methanocella conradii (strain DSM 24694 / JCM 17849 / CGMCC 1.5162 / HZ254)
2 reactions and 3 genes.
The model assigns no subsystems; reactions are grouped by the KEGG pathway of their KEGG reaction, so a group may be only a fragment of its pathway. Arrows are two-way because the pipeline did not curate directions.

- 2-oxoglutarate + L-phenylalanine <=> keto-phenylpyruvate + L-glutamate in the intracellular. L-Phenylalanine:2-oxoglutarate aminotransferase (EC 2.6.1.1, 2.6.1.24, 2.6.1.42, 2.6.1.5, 2.6.1.57, 2.6.1.58, 2.6.1.60, 2.6.1.7, 2.6.1.9), encoded by hisC [Mtc_1870] or MTC_RS06765 [Mtc_1359] or MTC_RS06865 [Mtc_1379].
- pyruvate + L-phenylalanine <=> keto-phenylpyruvate + L-alanine zwitterion in the intracellular. L-phenylalanine:pyruvate aminotransferase (EC 2.6.1.58), encoded by MTC_RS06765 [Mtc_1359] or MTC_RS06865 [Mtc_1379] or hisC [Mtc_1870].

Genes: hisC, MTC_RS06765, MTC_RS06865